Path2Models BMID000000142455: Amino sugar and nucleotide sugar metabolism
Organism: Candidatus Kinetoplastibacterium crithidii (ex Angomonas deanei ATCC 30255)
9 reactions and 6 genes.
The model assigns no subsystems; reactions are grouped by the KEGG pathway of their KEGG reaction, so a group may be only a fragment of its pathway. Arrows are two-way because the pipeline did not curate directions.

reaction | equation | compartment | EC | gene rule | PMID
UTP:alpha-D-glucose-1-phosphate uridylyltransferase | H(+) + diphosphate(3-) + UDP-D-glucose(2-) <-> H(+) + UTP (3-) + alpha-D-glucose 1-phosphate(2-) | intracellular | 2.7.7.9 | CKCE_0076 | -
UTP:N-acetyl-alpha-D-glucosamine-1-phosphate uridylyltransferase | H(+) + diphosphate(3-) + UDP-N-acetyl-alpha-D-glucosamine(2-) <-> H(+) + UTP (3-) + N-acetyl-alpha-D-glucosamine 1-phosphate(2-) | intracellular | 2.7.7.23 | CKCE_0645 | -
Acetyl-CoA:D-glucosamine-1-phosphate N-acetyltransferase | H(+) + CoA + N-acetyl-alpha-D-glucosamine 1-phosphate(2-) <-> acetyl-CoA(4-) + alpha-D-glucosamine 1-phosphate(1-) | intracellular | 2.3.1.157 | CKCE_0645 | -
D-Glucosamine 1-phosphate 1,6-phosphomutase | alpha-D-glucosamine 1-phosphate(1-) <-> 2-ammonio-2-deoxy-D-glucopyranose 6-phosphate(1-) | intracellular | 5.4.2.10, 5.4.2.2 | CKCE_0760 | -
L-glutamine:D-fructose-6-phosphate isomerase (deaminating) | L-glutamine zwitterion + beta-D-fructofuranose 6-phosphate(2-) <-> 2-ammonio-2-deoxy-D-glucopyranose 6-phosphate(1-) + L-glutamate | intracellular | 2.6.1.16 | CKCE_0646 | -
D-glucosamine-6-phosphate aminohydrolase (ketol isomerizing) | H2O + 2-ammonio-2-deoxy-D-glucopyranose 6-phosphate(1-) <-> NH4(+) + beta-D-fructofuranose 6-phosphate(2-) | intracellular | 3.5.99.6 | CKCE_0646 | -
Phosphoenolpyruvate:UDP-N-acetyl-D-glucosamine 1-carboxyvinyl-transferase | UDP-N-acetyl-alpha-D-glucosamine(2-) + phosphoenolpyruvate <-> UDP-N-acetyl-3-O-(1-carboxylatovinyl)-alpha-D-glucosamine + phosphate | intracellular | 2.5.1.7 | CKCE_0635 | -
UDP-N-acetylmuramate:NADP+ oxidoreductase | H(+) + NADH(2-) + UDP-N-acetyl-3-O-(1-carboxylatovinyl)-alpha-D-glucosamine <-> UDP-N-acetyl-alpha-D-muramate + NAD(+) | intracellular | 1.1.1.158 | CKCE_0082 | -
UDP-N-acetylmuramate:NADP+ oxidoreductase | H(+) + UDP-N-acetyl-3-O-(1-carboxylatovinyl)-alpha-D-glucosamine + NADPH <-> NADP(+) + UDP-N-acetyl-alpha-D-muramate | intracellular | 1.1.1.158 | CKCE_0082 | -